One subsystem of 1319.3 (emmamglass/Bacterial_Pathogens_GENRE_Database), a genome-scale metabolic model of Streptococcus sp. 'group B': 16 reactions and 9 genes.
The model file names no subsystems; reactions are grouped by the subsystem or pathway that their identifiers have in BiGG, VMH, KEGG or MetaCyc, so a group may be only a fragment of its pathway.
Identifiers like sagt:GBSCOH1_1127 are KEGG genes, often of other species, which seem to stand in for this genome's matching genes.

reaction | equation | compartment | EC | gene rule | PMID
Glycerophosphodiester phosphodiesterase (Glycerophosphoethanolamine) | Glycerophosphoethanolamine + H2O => Aminoethanol + H+ + Glycerol-3-phosphate | cytosol | 3.1.4.2, 3.1.4.46 | sagt:GBSCOH1_1127 | -
Glycerol-3-Phosphate Oxidase | O2 + Glycerol-3-phosphate => H2O2 + Glycerone-phosphate | cytosol | 1.1.3.21 | sagt:GBSCOH1_0256 | -
1.1.1.8-RXN | NAD + Glycerol-3-phosphate <=> NADH + H+ + Glycerone-phosphate | cytosol | 1.1.1.8, 1.1.1.94 | sagt:GBSCOH1_0385 | -
Glycerol-3-Phosphate Dehydrogenase (Nad(P)+)-(Nadp) | NADP + Glycerol-3-phosphate <=> NADPH + H+ + Glycerone-phosphate | cytosol | 1.1.1.94 | sagt:GBSCOH1_0385 | -
CDPdiacylglycerol:sn-glycerol-3-phosphate 3-phosphatidyltransferase | CDP-diacylglycerol + Glycerol-3-phosphate <=> Phosphatidylglycerophosphate + CMP + H+ | cytosol | 2.7.8.5 | sak:SAK_2110 | -
Phosphatidylglycerophosphate phosphohydrolase | H2O + Phosphatidylglycerophosphate <=> Phosphate + Phosphatidylglycerol | cytosol | 3.1.3.27 | sag:SAG1718 | -
cardiolipin synthase | 2 Phosphatidylglycerol <=> Cardiolipin + Glycerol | cytosol | 2.7.8.- | sagt:GBSCOH1_0963 | -
CTP:sn-glycerol-3-phosphate cytidylyltransferase | CTP + Glycerol-3-phosphate <=> PPi + CDPglycerol | cytosol | 2.7.7.39 | - | -
Sn-Glycero-3-Phosphocholine Glycerophosphohydrolase | Glycerophosphocholine + H2O => Choline + H+ + Glycerol-3-phosphate | cytosol | 3.1.4.2, 3.1.4.46 | sagt:GBSCOH1_1127 | -
rxn07255 | L-Serine + Lecithin <=> Choline + ps_BS | cytosol | - | - | -
Phsophatidyl-L-serine carboxy-lyase | ps_BS + H+ <=> CO2 + Phosphatidylethanolamine | cytosol | 4.1.1.65 | lbl:LBL_1850 | -
S-Adenosyl-L-methionine:phosphatidylethanolamine N-methyltransferase | Phosphatidylethanolamine + S-Adenosyl-L-methionine <=> Phosphatidyl-N-methylethanolamine + S-Adenosyl-homocysteine + H+ | cytosol | 2.1.1.17 | rhz:RHPLAN_58780 | -
S-Adenosyl-L-Methionine:Phosphatidyl-N-Dimethylethanolamine N-Methyltransferase | Phosphatidyl-N-dimethylethanolamine + S-Adenosyl-L-methionine <=> Lecithin + S-Adenosyl-homocysteine + H+ | cytosol | 2.1.1.71 | rhz:RHPLAN_58780 | -
Phosphatidyl-N-Methylethanolamine N-Methyltransferase | S-Adenosyl-L-methionine + Phosphatidyl-N-methylethanolamine <=> S-Adenosyl-homocysteine + H+ + Phosphatidyl-N-dimethylethanolamine | cytosol | 2.1.1.71 | rhz:RHPLAN_58780 | -
CTP:phosphatidate cytidyltransferase | CTP + 1,2-diacyl-sn-glycerol 3-phosphate <=> PPi + CDP-diacylglycerol | cytosol | 2.7.7.41 | sag:SAG1915 | -
2,3-bis-(O-phytanyl)-sn-glycerol 1-phosphate:acceptor oxidoreductase | (2S)-2,3-bis{[(3R,7R,11R)-3,7,11,15-tetramethylhexadecyl]oxy}propyl phosphate + A <=> 2,3-Bis-O-(geranylgeranyl)glycerol 1-phosphate + AH2 | cytosol | 1.3.99.34 | - | -

Genes: rhz:RHPLAN_58780, sagt:GBSCOH1_0256, sagt:GBSCOH1_1127, sak:SAK_2110, sagt:GBSCOH1_0385, sagt:GBSCOH1_0963, sag:SAG1915, lbl:LBL_1850, sag:SAG1718

Subsystem: Glycerophospholipid metabolism